iIS312 (SBRG/bigg_models_data): Pyruvate Metabolism
Organism: an organism or community that the file does not name
9 reactions and 9 genes.

1. malicenzyme(NADP),mitochondrial, EC 1.1.1.38, 1.1.1.39
   mal DASH L m + NAD+ → CO2 + NADH + Pyruvate  (mitochondria)
   Genes: TCDM_00812

2. L-alaninetransaminase,mitochondrial
   glu DASH L m + Pyruvate → 2-Oxoglutarate + ala DASH L m  (mitochondria)
   Genes: TCDM_05026

3. pyruvatedehydrogenase(lipoamide)
   Pyruvate + Thiamine diphosphate ⇌ 2-(alpha-Hydroxyethyl)thiamine diphosphate + CO2  (mitochondria)
   Genes: TCDM_05264

4. pyruvatedehydrogenase(lipoamide)
   2-(alpha-Hydroxyethyl)thiamine diphosphate + Lipoamide C8H15NOS2 ⇌ S-Acetyldihydrolipoamide + Thiamine diphosphate  (mitochondria)
   Genes: TCDM_03948

5. pyruvatedehydrogenase(dihydrolipoamideS-acetyltransferase)
   S-Acetyldihydrolipoamide + CoA + H+ → Acetyl-CoA + Dihydrolipoamide C8H17NOS2  (mitochondria)
   Genes: TCDM_04684 or TCDM_04768

6. acetatesuccinatecoatransferase
   Acetyl-CoA + Succinate ⇌ Acetate + Succinyl-CoA  (mitochondria)
   Genes: TCDM_01578

7. pyruvatedehydrogenase(dihydrolipoamidedehydrogenase)
   Dihydrolipoamide C8H17NOS2 + NAD+ → H+ + Lipoamide C8H15NOS2 + NADH  (mitochondria)
   Genes: TCDM_10742

8. malicenzyme(NADP)
   mal DASH L c + NAD+ → CO2 + NADH + Pyruvate  (cytosol)
   Genes: TCDM_00813

9. L-alaninetransaminase
   glu DASH L c + Pyruvate → 2-Oxoglutarate + ala DASH L c  (cytosol)
   Genes: TCDM_05026

Genes: TCDM_05026, TCDM_01578, TCDM_03948, TCDM_05264, TCDM_10742, TCDM_04684, TCDM_04768, TCDM_00812, TCDM_00813